Transport, Outer Membrane Porin in an organism or community that the file does not name
Subsystem of SRR9205544.asm1 (Gibbons-Lab/2021_microbiome_course_data), a genome-scale metabolic model of an organism or community that the file does not name. It holds 76 reactions and 4 genes.
The model file names no subsystems; reactions are grouped by the subsystem or pathway that their identifiers have in BiGG, VMH, KEGG or MetaCyc, so a group may be only a fragment of its pathway.

- 2',3'-Cyclic AMP [extracellular space] ⇌ 2',3'-Cyclic AMP [periplasm]. 23cAMP transport via diffusion (extracellular to periplasm), no gene assigned.
- 2',3'-Cyclic CMP [extracellular space] ⇌ 2',3'-Cyclic CMP [periplasm]. 23cCMP transport via diffusion (extracellular to periplasm), no gene assigned.
- 2',3'-Cyclic GMP [extracellular space] ⇌ 2',3'-Cyclic GMP [periplasm]. 23cGMP transport via diffusion (extracellular to periplasm), no gene assigned.
- 2',3'-Cyclic UMP [extracellular space] ⇌ 2',3'-Cyclic UMP [periplasm]. 23cUMP transport via diffusion (extracellular to periplasm), no gene assigned.
- N-Acetyl-D-glucosamine [extracellular space] ⇌ N-Acetyl-D-glucosamine [periplasm]. N-Acetyl-D-glucosamine transport via diffusion (extracellular to periplasm), no gene assigned.
- Adenine [extracellular space] ⇌ Adenine [periplasm]. Adenine transport via diffusion (extracellular to periplasm), no gene assigned.
- 2-Aminoethylphosphonate [extracellular space] ⇌ 2-Aminoethylphosphonate [periplasm]. AEP transport via diffusion extracellular to periplasm, no gene assigned.
- L-Alanine [extracellular space] ⇌ L-Alanine [periplasm]. L-alanine transport via diffusion (extracellular to periplasm), no gene assigned.
- L-Asparagine [extracellular space] ⇌ L-Asparagine [periplasm]. L-asparagine transport via diffusion (extracellular to periplasm), no gene assigned.
- Cadmium [extracellular space] ⇌ Cadmium [periplasm]. Cadmium (Cd+2) transport via diffusion (extracellular to periplasm), no gene assigned.
- Choline [extracellular space] ⇌ Choline [periplasm]. Choline transport via diffusion (extracellular to periplasm), no gene assigned.
- Cellobiose [extracellular space] ⇌ Cellobiose [periplasm]. Cellobiose transport transport via diffusion extracellular to periplasm, no gene assigned.
- Chloramphenicol [extracellular space] ⇌ Chloramphenicol [periplasm]. Chloramphenicol transport via diffusion (extracellular to periplasm), no gene assigned.
- CO2 [extracellular space] ⇌ CO2 [periplasm]. CO2 transport via diffusion (extracellular to periplasm), spontaneous (no gene).
- D-Alanine [extracellular space] ⇌ D-Alanine [periplasm]. D-Alanine transport via diffusion (extracellular to periplasm), no gene assigned.
- DAMP [extracellular space] ⇌ DAMP [periplasm]. DAMP transport via diffusion (extracellular to periplasm), no gene assigned.
- D Arabinose [extracellular space] ⇌ D Arabinose [periplasm]. D-arabinose transport via diffusion (extracellular to periplasm), no gene assigned.
- Decanoate (n-C10:0) [extracellular space] ⇌ Decanoate (n-C10:0) [periplasm]. Decanoate transport via diffusion (extracellular to periplasm), no gene assigned.
- DCMP [extracellular space] ⇌ DCMP [periplasm]. DCMP transport via diffusion (extracellular to periplasm), no gene assigned.
- DGMP [extracellular space] ⇌ DGMP [periplasm]. DGMP transport via diffusion (extracellular to periplasm), no gene assigned.
- DIMP C10H12N4O7P [extracellular space] ⇌ DIMP C10H12N4O7P [periplasm]. DIMP transport via diffusion (extracellular to periplasm), no gene assigned.
- Doxorubicin [extracellular space] ⇌ Doxorubicin [periplasm]. Doxorubicin transport via diffusion (extracellular to periplasm), no gene assigned.
- Deoxyribose [extracellular space] ⇌ Deoxyribose [periplasm]. Deoxyribose transport via diffusion extracellular to periplasm, no gene assigned.
- DTMP [extracellular space] ⇌ DTMP [periplasm]. DTMP transport via diffusion (extracellular to periplasm), no gene assigned.
- DUMP [extracellular space] ⇌ DUMP [periplasm]. DUMP transport via diffusion (extracellular to periplasm), no gene assigned.
- D-Lactate [extracellular space] ⇌ D-Lactate [periplasm]. D-lactate transport via diffusion (extracellular to periplasm), no gene assigned.
- Fe2+ [extracellular space] ⇌ Fe2+ [periplasm]. Iron (II) transport via diffusion (extracellular to periplasm), encoded by k141_100_131.
- D-Fructose [extracellular space] ⇌ D-Fructose [periplasm]. D-fructose transport via diffusion (extracellular to periplasm), no gene assigned.
- L-Fucose [extracellular space] ⇌ L-Fucose [periplasm]. L-fucose transport via diffusion (extracellular to periplasm), no gene assigned.
- Fusidic acid [extracellular space] ⇌ Fusidic acid [periplasm]. Fusidic acid transport via diffusion (extracellular to periplasm), no gene assigned.
- Beta D-Galactose [extracellular space] ⇌ Beta D-Galactose [periplasm]. Beta D-galactose transport via diffusion (extracellular to periplasm), no gene assigned.
- L-Glutamine [extracellular space] ⇌ L-Glutamine [periplasm]. L-glutamine transport via diffusion (extracellular to periplasm), no gene assigned.
- Glycine betaine [extracellular space] ⇌ Glycine betaine [periplasm]. Glycine betaine transport via diffusion (extracellular to periplasm), no gene assigned.
- Glycolate [extracellular space] ⇌ Glycolate [periplasm]. Glycolate transport via diffusion (extracellular to periplasm), no gene assigned.
- Hydrogen peroxide [extracellular space] ⇌ Hydrogen peroxide [periplasm]. Hydrogen peroxide transport via diffusion (external), spontaneous (no gene).
- H2O [extracellular space] ⇌ H2O [periplasm]. H2O transport via diffusion (extracellular to periplasm), encoded by k141_87_21 (can also be spontaneous).
- Hexanoate (n-C6:0) [extracellular space] ⇌ Hexanoate (n-C6:0) [periplasm]. Hexanoate transport via diffusion (extracellular to periplasm), no gene assigned.
- L-Isoleucine [extracellular space] ⇌ L-Isoleucine [periplasm]. L-isoleucine transport via diffusion (extracellular to periplasm), no gene assigned.
- IMP [extracellular space] ⇌ IMP [periplasm]. IMP transport via diffusion (extracellular to periplasm), no gene assigned.
- Indole [extracellular space] ⇌ Indole [periplasm]. Indole transport via diffusion (extracellular to periplasm), no gene assigned.
- L-alanine-L-glutamate [extracellular space] ⇌ L-alanine-L-glutamate [periplasm]. L-alanyl-L-glutamate transport via diffusion (extracellular to periplasm), no gene assigned.
- Lactose [extracellular space] ⇌ Lactose [periplasm]. Lactose transport via diffusion (extracellular to periplasm), no gene assigned.
- L-Leucine [extracellular space] ⇌ L-Leucine [periplasm]. L-leucine transport via diffusion (extracellular to periplasm), no gene assigned.
- L-Lactate [extracellular space] ⇌ L-Lactate [periplasm]. L-lactate transport via diffusion (extracellular to periplasm), no gene assigned.
- 2(alpha-D-Mannosyl)-D-glycerate [extracellular space] ⇌ 2(alpha-D-Mannosyl)-D-glycerate [periplasm]. 2-O-alpha-mannosyl-D-glycerate transport via diffusion (extracellular to periplasm), no gene assigned.
- Methanol [extracellular space] ⇌ Methanol [periplasm]. Methanol transport via diffusion (extracellular to periplasm), spontaneous (no gene).
- L-Methionine [extracellular space] ⇌ L-Methionine [periplasm]. L-methionine transport via diffusion (extracellular to periplasm), no gene assigned.
- Magnesium [extracellular space] ⇌ Magnesium [periplasm]. Magnesium (Mg+2) transport via diffusion (extracellular to periplasm), encoded by k141_100_55.
- Ammonium [extracellular space] ⇌ Ammonium [periplasm]. Ammonia transport via diffusion (extracellular to periplasm), spontaneous (no gene).
- Nitrite [extracellular space] ⇌ Nitrite [periplasm]. Nitrite transport via diffusion (extracellular to periplasm), no gene assigned.
- Nitrate [extracellular space] ⇌ Nitrate [periplasm]. Nitrate transport via diffusion (extracellular to periplasm), no gene assigned.
- O2 [extracellular space] ⇌ O2 [periplasm]. Oxygen transport via diffusion (extracellular to periplasm), spontaneous (no gene).
- Octanoate (n-C8:0) [extracellular space] ⇌ Octanoate (n-C8:0) [periplasm]. Octanoate transport via diffusion (extracellular to periplasm), no gene assigned.
- Ornithine [extracellular space] ⇌ Ornithine [periplasm]. Ornithine transport via diffusion (extracellular to periplasm), no gene assigned.
- Phenylacetaldehyde [extracellular space] ⇌ Phenylacetaldehyde [periplasm]. Phenethylacetaldehyde transport via diffusion (extracellular to periplasm), no gene assigned.
- Phenethylamine [extracellular space] ⇌ Phenethylamine [periplasm]. Phenethylamine transport via diffusion (extracellular to periplasm), no gene assigned.
- L-Prolinylglycine [extracellular space] ⇌ L-Prolinylglycine [periplasm]. L-Prolinylglycine transport via diffusion (extracellular to periplasm), no gene assigned.
- L-Proline [extracellular space] ⇌ L-Proline [periplasm]. L-proline transport via diffusion (extracellular to periplasm), no gene assigned.
- Putrescine [extracellular space] ⇌ Putrescine [periplasm]. Putrescine transport via diffusion (extracellular to periplasm), no gene assigned.
- Raffinose [extracellular space] ⇌ Raffinose [periplasm]. Raffinose transport transport via diffusion extracellular to periplasm, no gene assigned.
- D-Ribose [extracellular space] ⇌ D-Ribose [periplasm]. Ribose transport via diffusion (extracellular to periplasm), no gene assigned.
- Selenate [extracellular space] ⇌ Selenate [periplasm]. Selenate transport via diffusion (extracellular to periplasm), no gene assigned.
- L-Serine [extracellular space] ⇌ L-Serine [periplasm]. L-serine transport via diffusion (extracellular to periplasm), no gene assigned.
- Sulfite [extracellular space] ⇌ Sulfite [periplasm]. Sulfite transport via diffusion (extracellular to periplasm), no gene assigned.
- Sulfate [extracellular space] ⇌ Sulfate [periplasm]. Sulfate transport via diffusion (extracellular to periplasm), encoded by k141_104_45.
- D-tartrate [extracellular space] ⇌ D-tartrate [periplasm]. D-tartrate transport via diffusion (extracellular to periplasm), no gene assigned.
- Tetrathionate [extracellular space] ⇌ Tetrathionate [periplasm]. Tetrathionate transport via diffusion extracellular to periplasm, no gene assigned.
- L-Threonine [extracellular space] ⇌ L-Threonine [periplasm]. L-threonine transport via diffusion (extracellular to periplasm), no gene assigned.
- Thymine [extracellular space] ⇌ Thymine [periplasm]. Thymine transport via diffusion (extracellular to periplasm), no gene assigned.
- Trehalose [extracellular space] ⇌ Trehalose [periplasm]. Trehalose transport via diffusion (extracellular to periplasm), no gene assigned.
- Tetracycline [extracellular space] ⇌ Tetracycline [periplasm]. Tetracycline transport via diffusion (extracellular to periplasm), no gene assigned.
- UDP-D-glucuronate [extracellular space] ⇌ UDP-D-glucuronate [periplasm]. UDP-D-glucuronate transport via diffusion (extracellular to periplasm), no gene assigned.
- Uracil [extracellular space] ⇌ Uracil [periplasm]. Uracil transport via diffusion (extracellular to periplasm), no gene assigned.
- L-Valine [extracellular space] ⇌ L-Valine [periplasm]. L-valine transport via diffusion (extracellular to periplasm), no gene assigned.
- Xanthosine 5'-phosphate [extracellular space] ⇌ Xanthosine 5'-phosphate [periplasm]. XMP transport via diffusion (extracellular to periplasm), no gene assigned.
- D-Xylose [extracellular space] ⇌ D-Xylose [periplasm]. D-xylose transport via diffusion (extracellular to periplasm), no gene assigned.

Genes: k141_100_131, k141_87_21, k141_100_55, k141_104_45